SRR9205939.asm1 (Gibbons-Lab/2021_microbiome_course_data): Selenoamino acid metabolism
Organism: an organism or community that the file does not name
6 reactions and 6 genes.
The model file names no subsystems; reactions are grouped by the subsystem or pathway that their identifiers have in BiGG, VMH, KEGG or MetaCyc, so a group may be only a fragment of its pathway.

- H2O + Se-Adenosylselenohomocysteine → Adenosine + Selenohomocysteine in the cytosol. Se-Adenosylselenohomocysteine hydrolase (EC 3.3.1.1), encoded by k141_76_29.
- H2O + Se-Adenosylselenohomocysteine ⇌ Adenosine + Selenohomocysteine in the cytosol. Se-Adenosylselenohomocysteine hydrolase (EC 3.3.1.1), encoded by k141_76_29.
- ATP + H+ + Selenate → Adenylylselenate + Diphosphate in the cytosol. Selenate adenylyltransferase (EC 2.7.7.4), encoded by k141_6_89 or (k141_6_87 and k141_6_88).
- Adenylylselenate + ATP → 3'-Phosphoadenylylselenate + ADP + H+ in the cytosol. Adenylyl-selenate kinase (EC 2.7.1.25), encoded by k141_6_89 or (k141_6_87 and k141_6_88).
- O-Acetyl-L-serine + Selenide → Acetate + Selenocysteine in the cytosol. O3-Acetyl-L-serine acetate-lyase (adding hydrogen sulfide), cytosol (EC 2.5.1.47), encoded by k141_47_31.
- Nicotinamide adenine dinucleotide phosphate - reduced + Selenocysteine → L-Alanine + Nicotinamide adenine dinucleotide phosphate + Selenide in the cytosol. Selenocysteine lyase (nadph), encoded by k141_96_39.

Genes: k141_47_31, k141_6_89, k141_6_87, k141_6_88, k141_76_29, k141_96_39